bin8.mdl (vicru93/Community-scale-metabolic-modelling-in-AD): Histidine metabolism
Organism: an organism or community that the file does not name
13 reactions and 5 genes.
The model file names no subsystems; reactions are grouped by the subsystem or pathway that their identifiers have in BiGG, VMH, KEGG or MetaCyc, so a group may be only a fragment of its pathway.

- H+ + 4-Imidazolone-5-propanoate <-> H2O + Urocanate in the cytosol. 4,5-Dihydro-4-oxo-5-imidazolepropanoate hydro-lyase (EC 4.2.1.49), encoded by bin8_SPAdes_re-assembly_contigs.fa_assembly.RAST.CDS.594 and bin8_SPAdes_re-assembly_contigs.fa_assembly.RAST.CDS.594_mRNA. Rhea 13104, 13103; KEGG R02914; MetaNetX MNXR105150.
- ATP + PRPP -> Phosphoribosyl-ATP + PPi + H+ in the cytosol. 1-(5-phospho-D-ribosyl)-ATP:diphosphate phospho-alpha-D-ribosyl-transferase (EC 2.4.2.17), no gene assigned. Rhea 18476; KEGG R01071; MetaNetX MNXR139023, MNXR96132.
- H2O + Phosphoribosyl-ATP -> PPi + 2 H+ + Phosphoribosyl-AMP in the cytosol. Phosphoribosyl-ATP pyrophosphohydrolase (EC 3.6.1.31), no gene assigned. Rhea 22829, 22831; KEGG R04035; MetaNetX MNXR103155, MNXR139237.
- Phosphoribosyl-AMP + H2O -> phosphoribosylformiminoaicar-phosphate in the cytosol. 1-(5-phospho-D-ribosyl)-AMP 1,6-hydrolase (EC 3.5.4.19), no gene assigned. Rhea 20052, 20050; KEGG R04037; MetaNetX MNXR103154.
- H+ + phosphoribosylformiminoaicar-phosphate -> phosphoribulosylformimino-AICAR-phosphate in the cytosol. N-(5'-Phospho-D-ribosylformimino)-5-amino-1- (5''-phospho-D-ribosyl)-4-imidazolecarboxamide ketol-isomerase (EC 5.3.1.16), no gene assigned. Rhea 15472, 15470; KEGG R04640; MetaNetX MNXR103169.
- L-Glutamine + phosphoribulosylformimino-AICAR-phosphate -> D-erythro-imidazol-glycerol-phosphate + L-Glutamate + 2 H+ + AICAR in the cytosol. Imidazole-glycerol-3-phosphate synthase (EC 4.3.2.10, 4.1.3.-, 2.4.2.-), no gene assigned. Rhea 24795, 24796; KEGG R04558; MetaNetX MNXR100811.
- L-Glutamate + 5-Formiminotetrahydrofolate <-> Tetrahydrofolate + N-Formimino-L-glutamate in the cytosol. 5-Formiminotetrahydrofolate:L-glutamate N-formiminotransferase (EC 2.1.2.5), encoded by bin8_SPAdes_re-assembly_contigs.fa_assembly.RAST.CDS.906 or bin8_SPAdes_re-assembly_contigs.fa_assembly.RAST.CDS.906. Rhea 15100; KEGG R02287; MetaNetX MNXR139093.
- imidazole acetol-phosphate + L-Glutamate -> L-histidinol-phosphate + 2-Oxoglutarate in the cytosol. 5-Amino-2-oxopentanoate:2-oxoglutarate aminotransferase (EC 2.6.1.9), no gene assigned. Rhea 23747; KEGG R03243; MetaNetX MNXR95852.
- H2O + L-histidinol-phosphate -> L-Histidinol + Phosphate in the cytosol. L-Histidinol-phosphate phosphohydrolase (EC 3.1.3.15), no gene assigned. Rhea 14468, 14466; KEGG R03013; MetaNetX MNXR100642.
- NAD + L-Histidinol -> L-Histidinal + NADH + H+ in the cytosol. L-Histidinol:NAD+ oxidoreductase (EC 1.1.1.23), no gene assigned. Rhea 33800, 33802; KEGG R03012; MetaNetX MNXR107887.
- H2O + NAD + L-Histidinal -> NADH + 2 H+ + L-Histidine in the cytosol. L-Histidinal:NAD+ oxidoreductase (EC 1.1.1.23), no gene assigned. Rhea 33806, 33804; KEGG R01163; MetaNetX MNXR106847.
- L-Histidine -> NH3 + Urocanate in the cytosol. L-histidine ammonia-lyase (urocanate-forming) (EC 4.3.1.3), encoded by bin8_SPAdes_re-assembly_contigs.fa_assembly.RAST.CDS.843_mRNA and bin8_SPAdes_re-assembly_contigs.fa_assembly.RAST.CDS.843. Rhea 21235, 21233; KEGG R01168; MetaNetX MNXR100639.
- D-erythro-imidazol-glycerol-phosphate -> H2O + imidazole acetol-phosphate in the cytosol. D-erythro-1-(Imidazol-4-yl)glycerol 3-phosphate hydro-lyase (EC 4.2.1.19), no gene assigned. Rhea 11043, 11041; KEGG R03457; MetaNetX MNXR100813.

Genes: bin8_SPAdes_re-assembly_contigs.fa_assembly.RAST.CDS.843_mRNA, bin8_SPAdes_re-assembly_contigs.fa_assembly.RAST.CDS.843, bin8_SPAdes_re-assembly_contigs.fa_assembly.RAST.CDS.594, bin8_SPAdes_re-assembly_contigs.fa_assembly.RAST.CDS.594_mRNA, bin8_SPAdes_re-assembly_contigs.fa_assembly.RAST.CDS.906